Transport, Inner Membrane in an organism or community that the file does not name (part 3 of 4)
Subsystem of universal_model_io (krotlkpt/D_glgC_FBA), a genome-scale metabolic model of an organism or community that the file does not name. It holds 580 reactions.
The model file names no subsystems; reactions are grouped by the subsystem or pathway that their identifiers have in BiGG, VMH, KEGG or MetaCyc, so a group may be only a fragment of its pathway.

reaction | equation | compartment | EC | gene rule | PMID
MALTTRabcpp: Maltotriose transport via ABC system (periplasm) | ATP C10H12N5O13P3 [cytosol] + H2O [cytosol] + Maltotriose C18H32O16 [compartment p] → ADP C10H12N5O10P2 [cytosol] + H+ [cytosol] + Maltotriose C18H32O16 [cytosol] + Phosphate [cytosol] | several | 3.6.3 | - | -
MEOHtrpp: Methanol reversible transport via diffusion (periplasm) | Methanol [compartment p] → Methanol [cytosol] | several | - | - | -
METSOX1abcpp: L-methionine S-oxide transport via ABC system (periplasm) | ATP C10H12N5O13P3 [cytosol] + H2O [cytosol] + L-Methionine Sulfoxide [compartment p] → ADP C10H12N5O10P2 [cytosol] + H+ [cytosol] + L-Methionine Sulfoxide [cytosol] + Phosphate [cytosol] | several | - | - | -
METSOX2abcpp: L-methionine R-oxide transport via ABC system (periplasm) | ATP C10H12N5O13P3 [cytosol] + H2O [cytosol] + L-methionine-R-sulfoxide [compartment p] → ADP C10H12N5O10P2 [cytosol] + H+ [cytosol] + L-methionine-R-sulfoxide [cytosol] + Phosphate [cytosol] | several | - | - | -
MMETt2pp: S-methylmethionine permease (periplasm) | H+ [compartment p] + S-Methyl-L-methionine [compartment p] → H+ [cytosol] + S-Methyl-L-methionine [cytosol] | several | - | - | -
NACtpp: Nicotinic acid uptake (periplasm) | Nicotinate [compartment p] → Nicotinate [cytosol] | several | - | - | -
NMNt7pp: NMN transport via NMN glycohydrolase (periplasm) | H2O [cytosol] + NMN C11H14N2O8P [compartment p] → H+ [cytosol] + Nicotinamide [cytosol] + Alpha-D-Ribose 5-phosphate [cytosol] | several | 3.2.2.14 | - | -
PA120abcpp: Phosphatidate transport via ABC system (n-C12:0, periplasm) | ATP C10H12N5O13P3 [cytosol] + H2O [cytosol] + 1,2-didodecanoyl-sn-glycerol 3-phosphate [cytosol] → ADP C10H12N5O10P2 [cytosol] + H+ [cytosol] + 1,2-didodecanoyl-sn-glycerol 3-phosphate [compartment p] + Phosphate [cytosol] | several | - | - | -
PA140abcpp: Phosphatidate transport via ABC system (n-C14:0, periplasm) | ATP C10H12N5O13P3 [cytosol] + H2O [cytosol] + 1,2-ditetradecanoyl-sn-glycerol 3-phosphate [cytosol] → ADP C10H12N5O10P2 [cytosol] + H+ [cytosol] + 1,2-ditetradecanoyl-sn-glycerol 3-phosphate [compartment p] + Phosphate [cytosol] | several | - | - | -
PA160abcpp: Phosphatidate transport via ABC system (n-C16:0, periplasm) | ATP C10H12N5O13P3 [cytosol] + H2O [cytosol] + 1,2-dihexadecanoyl-sn-glycerol 3-phosphate [cytosol] → ADP C10H12N5O10P2 [cytosol] + H+ [cytosol] + 1,2-dihexadecanoyl-sn-glycerol 3-phosphate [compartment p] + Phosphate [cytosol] | several | - | - | -
PA180abcpp: Phosphatidate transport via ABC system (n-C18:0, periplasm) | ATP C10H12N5O13P3 [cytosol] + H2O [cytosol] + 1,2-dioctadecanoyl-sn-glycerol 3-phosphate [cytosol] → ADP C10H12N5O10P2 [cytosol] + H+ [cytosol] + 1,2-dioctadecanoyl-sn-glycerol 3-phosphate [compartment p] + Phosphate [cytosol] | several | - | - | -
PA181abcpp: Phosphatidate transport via ABC system (n-C18:1, periplasm) | ATP C10H12N5O13P3 [cytosol] + H2O [cytosol] + 1,2-dioctadec-11-enoyl-sn-glycerol 3-phosphate [cytosol] → ADP C10H12N5O10P2 [cytosol] + H+ [cytosol] + 1,2-dioctadec-11-enoyl-sn-glycerol 3-phosphate [compartment p] + Phosphate [cytosol] | several | - | - | -
PE120abcpp: Phosphatidylethanolamine transport via ABC system (n-C12:0, periplasm) | ATP C10H12N5O13P3 [cytosol] + H2O [cytosol] + Phosphatidylethanolamine (didodecanoyl, n-C12:0) [cytosol] → ADP C10H12N5O10P2 [cytosol] + H+ [cytosol] + Phosphatidylethanolamine (didodecanoyl, n-C12:0) [compartment p] + Phosphate [cytosol] | several | - | - | -
PE140abcpp: Phosphatidylethanolamine transport via ABC system (n-C14:0, periplasm) | ATP C10H12N5O13P3 [cytosol] + H2O [cytosol] + Phosphatidylethanolamine (ditetradecanoyl, n-C14:0) [cytosol] → ADP C10H12N5O10P2 [cytosol] + H+ [cytosol] + Phosphatidylethanolamine (ditetradecanoyl, n-C14:0) [compartment p] + Phosphate [cytosol] | several | - | - | -
PE180abcpp: Phosphatidylethanolamine transport via ABC system (n-C18:0, periplasm) | ATP C10H12N5O13P3 [cytosol] + H2O [cytosol] + Phosphatidylethanolamine (dioctadecanoyl, n-C18:0) [cytosol] → ADP C10H12N5O10P2 [cytosol] + H+ [cytosol] + Phosphatidylethanolamine (dioctadecanoyl, n-C18:0) [compartment p] + Phosphate [cytosol] | several | - | - | -
PE181abcpp: Phosphatidylethanolamine transport via ABC system (n-C18:1, periplasm) | ATP C10H12N5O13P3 [cytosol] + H2O [cytosol] + Phosphatidylethanolamine (dioctadec-11-enoyl, n-C18:1) [cytosol] → ADP C10H12N5O10P2 [cytosol] + H+ [cytosol] + Phosphatidylethanolamine (dioctadec-11-enoyl, n-C18:1) [compartment p] + Phosphate [cytosol] | several | - | - | -
PG141abcpp: Phosphatidylglycerol transport via ABC system (n-C14:1, periplasm) | ATP C10H12N5O13P3 [cytosol] + H2O [cytosol] + Phosphatidylglycerol (ditetradec-7-enoyl, n-C14:1) [cytosol] → ADP C10H12N5O10P2 [cytosol] + H+ [cytosol] + Phosphatidylglycerol (ditetradec-7-enoyl, n-C14:1) [compartment p] + Phosphate [cytosol] | several | - | - | -
PG160abcpp: Phosphatidylglycerol transport via ABC system (n-C16:0, periplasm) | ATP C10H12N5O13P3 [cytosol] + H2O [cytosol] + Phosphatidylglycerol (dihexadecanoyl, n-C16:0) [cytosol] → ADP C10H12N5O10P2 [cytosol] + H+ [cytosol] + Phosphatidylglycerol (dihexadecanoyl, n-C16:0) [compartment p] + Phosphate [cytosol] | several | - | - | -
PG180abcpp: Phosphatidylglycerol transport via ABC system (n-C18:0, periplasm) | ATP C10H12N5O13P3 [cytosol] + H2O [cytosol] + Phosphatidylglycerol (dioctadecanoyl, n-C18:0) [cytosol] → ADP C10H12N5O10P2 [cytosol] + H+ [cytosol] + Phosphatidylglycerol (dioctadecanoyl, n-C18:0) [compartment p] + Phosphate [cytosol] | several | - | - | -
PGP120abcpp: Phosphatidylglycerophosphate transport via ABC system (n-C12:0, periplasm) | ATP C10H12N5O13P3 [cytosol] + H2O [cytosol] + Phosphatidylglycerophosphate (didodecanoyl, n-C12:0) [cytosol] → ADP C10H12N5O10P2 [cytosol] + H+ [cytosol] + Phosphatidylglycerophosphate (didodecanoyl, n-C12:0) [compartment p] + Phosphate [cytosol] | several | - | - | -
PGP140abcpp: Phosphatidylglycerophosphate transport via ABC system (n-C14:0, periplasm) | ATP C10H12N5O13P3 [cytosol] + H2O [cytosol] + Phosphatidylglycerophosphate (ditetradecanoyl, n-C14:0) [cytosol] → ADP C10H12N5O10P2 [cytosol] + H+ [cytosol] + Phosphatidylglycerophosphate (ditetradecanoyl, n-C14:0) [compartment p] + Phosphate [cytosol] | several | - | - | -
PGP141abcpp: Phosphatidylglycerophosphate transport via ABC system (n-C14:1, periplasm) | ATP C10H12N5O13P3 [cytosol] + H2O [cytosol] + Phosphatidylglycerophosphate (ditetradec-7-enoyl, n-C14:1) [cytosol] → ADP C10H12N5O10P2 [cytosol] + H+ [cytosol] + Phosphatidylglycerophosphate (ditetradec-7-enoyl, n-C14:1) [compartment p] + Phosphate [cytosol] | several | - | - | -
PPAt4pp: Na+/Propionate symporter (periplasm) | Sodium [compartment p] + Propionate (n-C3:0) [compartment p] → Sodium [cytosol] + Propionate (n-C3:0) [cytosol] | several | - | - | -
PPPNt2rpp: 3-phenylpropionate transport via proton symport, reversible (periplasm) | H+ [compartment p] + Phenylpropanoate [compartment p] → H+ [cytosol] + Phenylpropanoate [cytosol] | several | - | - | -
PROabcpp: L-proline transport via ABC system (periplasm) | ATP C10H12N5O13P3 [cytosol] + H2O [cytosol] + L-Proline [compartment p] → ADP C10H12N5O10P2 [cytosol] + H+ [cytosol] + Phosphate [cytosol] + L-Proline [cytosol] | several | - | - | -
PROt2rpp: L-proline reversible transport via proton symport (periplasm) | H+ [compartment p] + L-Proline [compartment p] → H+ [cytosol] + L-Proline [cytosol] | several | - | - | -
PROt4pp: Na+/Proline-L symporter (periplasm) | Sodium [compartment p] + L-Proline [compartment p] → Sodium [cytosol] + L-Proline [cytosol] | several | - | - | -
PTRCt2pp: Putrescine transport in via proton symport | H+ [compartment p] + Putrescine [compartment p] → H+ [cytosol] + Putrescine [cytosol] | several | - | - | -
PYDAMtpp: Pyridoxamine import | Pyridoxamine [compartment p] → Pyridoxamine [cytosol] | several | - | - | -
PYDXNtpp: Pyridoxine import | Pyridoxine [compartment p] → Pyridoxine [cytosol] | several | - | - | -
PYDXtpp: Pyridoxal import | Pyridoxal [compartment p] → Pyridoxal [cytosol] | several | - | - | -
RMNtpp: L-rhamnose transport via proton symport (periplasm) | H+ [compartment p] + L-Rhamnose [compartment p] → H+ [cytosol] + L-Rhamnose [cytosol] | several | - | - | -
SULFACabcpp: Sulfoacetate transport via ABC system (periplasm) | ATP C10H12N5O13P3 [cytosol] + H2O [cytosol] + Sulfoacetate [compartment p] → ADP C10H12N5O10P2 [cytosol] + H+ [cytosol] + Phosphate [cytosol] + Sulfoacetate [cytosol] | several | - | - | -
TAURabcpp: Taurine transport via ABC system (periplasm) | ATP C10H12N5O13P3 [cytosol] + H2O [cytosol] + Taurine C2H7NO3S [compartment p] → ADP C10H12N5O10P2 [cytosol] + H+ [cytosol] + Phosphate [cytosol] + Taurine C2H7NO3S [cytosol] | several | 3.6.3.36 | - | -
THMDt2pp: Thymidine transport in via proton symport (periplasm) | H+ [compartment p] + Thymidine C10H14N2O5 [compartment p] → H+ [cytosol] + Thymidine C10H14N2O5 [cytosol] | several | - | - | -
UREAtpp: Urea transport via facilitate diffusion (periplasm) | Urea CH4N2O [compartment p] → Urea CH4N2O [cytosol] | several | - | - | -
URIt2pp: Uridine transport in via proton symport (periplasm) | H+ [compartment p] + Uridine [compartment p] → H+ [cytosol] + Uridine [cytosol] | several | - | - | -
ETOHt2rpp: Ethanol reversible transport via proton symport (periplasm) | Ethanol [compartment p] + H+ [compartment p] → Ethanol [cytosol] + H+ [cytosol] | several | - | - | -
TARTRtpp: Tartrate facilitated transport periplasm | L-tartrate [compartment p] → L-tartrate [cytosol] | several | - | - | -
PEPt6pp: Phosphoenolpyruvate phosphate antiporter periplasm | Phosphoenolpyruvate [compartment p] + Phosphate [cytosol] → Phosphoenolpyruvate [cytosol] + Phosphate [compartment p] | several | - | - | -
ACGAptspp: N-Acetyl-D-glucosamine transport via PEP:Pyr PTS  (periplasm) | N-Acetyl-D-glucosamine [compartment p] + Phosphoenolpyruvate [cytosol] → N-Acetyl-D-glucosamine 6-phosphate [cytosol] + Pyruvate [cytosol] | several | - | - | -
CHTBSptspp: Chitobiose transport via PEP:Pyr PTS (periplasm) | N,N'-diacetylchitobiose [compartment p] + Phosphoenolpyruvate [cytosol] → Diacetylchitobiose-6-phosphate [cytosol] + Pyruvate [cytosol] | several | - | - | -
FRUpts2pp: Fructose transport via PEP:Pyr PTS (f6p generating) (periplasm) | D-Fructose [compartment p] + Phosphoenolpyruvate [cytosol] → D-Fructose 6-phosphate [cytosol] + Pyruvate [cytosol] | several | - | - | -
FRUptspp: D-fructose transport via PEP:Pyr PTS (periplasm) | D-Fructose [compartment p] + Phosphoenolpyruvate [cytosol] → D-Fructose 1-phosphate [cytosol] + Pyruvate [cytosol] | several | - | - | -
GALTptspp: Galactitol transport via PEP:Pyr PTS (periplasm) | Galactitol [compartment p] + Phosphoenolpyruvate [cytosol] → Galactitol 1-phosphate [cytosol] + Pyruvate [cytosol] | several | - | - | -
GAMptspp: D-glucosamine transport via PEP:Pyr PTS (periplasm) | D-Glucosamine [compartment p] + Phosphoenolpyruvate [cytosol] → D-Glucosamine 6-phosphate [cytosol] + Pyruvate [cytosol] | several | - | - | -
MNLptspp: Mannitol transport via PEP:Pyr PTS (periplasm) | D-Mannitol [compartment p] + Phosphoenolpyruvate [cytosol] → D-Mannitol 1-phosphate [cytosol] + Pyruvate [cytosol] | several | - | - | -
SUCptspp: Sucrose transport via PEP:Pyr  (periplasm) | Phosphoenolpyruvate [cytosol] + Sucrose C12H22O11 [compartment p] → Pyruvate [cytosol] + Sucrose 6-phosphate [cytosol] | several | - | - | -
CLBptspp: Cellobiose transport via PEPPyr  periplasm | Cellobiose [compartment p] + Phosphoenolpyruvate [cytosol] → Cellobiose 6 phosphate C12H21O14P [cytosol] + Pyruvate [cytosol] | several | - | - | -
ACGALptspp: N-Acetyl-D-galactosamine transport via PEP:Pyr PTS  (periplasm) | N-Acetyl-D-galactosamine [compartment p] + Phosphoenolpyruvate [cytosol] → N Acetyl D galactosamine 6 phosphate C8H16NO9P [cytosol] + Pyruvate [cytosol] | several | - | - | -
SUCptspp_1: Sucrose transport via PEP:Pyr  (periplasm) | Phosphoenolpyruvate → Pyruvate + Sucrose 6-phosphate | cytosol | - | - | -
ACMANAptspp: N-acetyl-D-mannosamine transport via PTS  (periplasm) | N-Acetyl-D-mannosamine [compartment p] + Phosphoenolpyruvate [cytosol] → N-Acetyl-D-mannosamine 6-phosphate [cytosol] + Pyruvate [cytosol] | several | - | - | -
ACMUMptspp: N-acetylmuramate transport via PEP:Pyr PTS (periplasm) | N-Acetylmuramate [compartment p] + Phosphoenolpyruvate [cytosol] → N-acetylmuramate 6-phosphate [cytosol] + Pyruvate [cytosol] | several | - | - | -
ARBTptspp: Arbutin transport via PEP:Pyr PTS (periplasm) | Arbutin C12H16O7 [compartment p] + Phosphoenolpyruvate [cytosol] → Arbutin 6-phosphate [cytosol] + Pyruvate [cytosol] | several | - | - | -
ASCBptspp: L-ascorbate transport via PEP:Pyr PTS (periplasm) | L-Ascorbate [compartment p] + Phosphoenolpyruvate [cytosol] → L-ascorbate-6-phosphate [cytosol] + Pyruvate [cytosol] | several | - | - | -
GLCptspp: D-glucose transport via PEP:Pyr PTS (periplasm) | D-Glucose [compartment p] + Phosphoenolpyruvate [cytosol] → D-Glucose 6-phosphate [cytosol] + Pyruvate [cytosol] | several | - | - | -
MALTptspp: Maltose transport via PEP:Pyr PTS (periplasm) | Maltose C12H22O11 [compartment p] + Phosphoenolpyruvate [cytosol] → Maltose 6'-phosphate [cytosol] + Pyruvate [cytosol] | several | - | - | -
MANGLYCptspp: 2-O-alpha-mannosyl-D-glycerate transport via PEP:Pyr PTS (periplasm) | 2(alpha-D-Mannosyl)-D-glycerate [compartment p] + Phosphoenolpyruvate [cytosol] → 2(alpha-D-Mannosyl-6-phosphate)-D-glycerate [cytosol] + Pyruvate [cytosol] | several | - | - | -
MANptspp: D-mannose transport via PEP:Pyr PTS (periplasm) | D-Mannose [compartment p] + Phosphoenolpyruvate [cytosol] → D-Mannose 6-phosphate [cytosol] + Pyruvate [cytosol] | several | - | - | -
SBTptspp: D-sorbitol transport via PEP:Pyr PTS (periplasm) | Phosphoenolpyruvate [cytosol] + D-Sorbitol [compartment p] → Pyruvate [cytosol] + D-Sorbitol 6-phosphate [cytosol] | several | - | - | -
TREptspp: Trehalose transport via PEP:Pyr PTS (periplasm) | Phosphoenolpyruvate [cytosol] + Trehalose [compartment p] → Pyruvate [cytosol] + Alpha,alpha'-Trehalose 6-phosphate [cytosol] | several | 2.7.1.69 | - | -
SALCptspp: Salicin transport via PEPPyr  periplasm | Phosphoenolpyruvate [cytosol] + Salicin C13H18O7 [compartment p] → Pyruvate [cytosol] + Salicin 6-phosphate [cytosol] | several | - | - | -
TAGptspp: D Tagatose transport via PEPPyr PTS periplasm | Phosphoenolpyruvate [cytosol] + D-Tagatose [compartment p] → Pyruvate [cytosol] + D-Tagatose-1-phosphate [cytosol] | several | - | - | -
CELBpts: Cellobiose transport via PEPPyr PTS | Cellobiose [extracellular space] + Phosphoenolpyruvate [cytosol] → 6-Phospho-beta-D-glucosyl-(1,4)-D-glucose [cytosol] + Pyruvate [cytosol] | several | - | - | -
2DGLCptspp: 2-Deoxy-D-glucose transport via PEP:Pyr PTS (periplasm) | 2 Deoxy D glucose C6H12O5 [compartment p] + Phosphoenolpyruvate [cytosol] → 2 Deoxy D glucose 6 phosphate C6H11O8P [cytosol] + Pyruvate [cytosol] | several | - | - | -
AIRStpp: Aminoimidazole riboside facilitated transport periplasm | Aminoimidazole-riboside [compartment p] → Aminoimidazole-riboside [cytosol] | several | - | - | -
4HTHRtrpp: 4-hydroxy-L-threonine transport | 4-Hydroxy-L-threonine [compartment p] + H+ [compartment p] → 4-Hydroxy-L-threonine [cytosol] + H+ [cytosol] | several | - | - | -
DXYLUDtpp: 1-deoxy-d-xyluose transport | 1-deoxy-D-xylulose [compartment p] + H+ [compartment p] → 1-deoxy-D-xylulose [cytosol] + H+ [cytosol] | several | - | - | -
3PGt6pp: 3 Phospho D glycerate phosphate antiporter periplasm | 3-Phospho-D-glycerate [compartment p] + Phosphate [cytosol] → 3-Phospho-D-glycerate [cytosol] + Phosphate [compartment p] | several | - | - | -
4HOXPACt2pp: 4 hydroxyphenylacetate transport in via proton symport periplasm | 4-Hydroxyphenylacetate [compartment p] + H+ [compartment p] → 4-Hydroxyphenylacetate [cytosol] + H+ [cytosol] | several | - | - | -
3OXOADPt_pp: 3OXOADPt LPAREN pp RPAREN | 3-Oxoadipate [compartment p] + H+ [compartment p] → 3-Oxoadipate [cytosol] + H+ [cytosol] | several | - | - | -
3_4DHBZ1t_pp: 3,4DHBZ1t LPAREN pp RPAREN | 3,4-Dihydroxybenzoate [compartment p] + H+ [compartment p] → 3,4-Dihydroxybenzoate [cytosol] + H+ [cytosol] | several | - | - | -
BZt1pp: Benzoate transport in via proton symport (periplasm) | Benzoate [compartment p] + H+ [compartment p] → Benzoate [cytosol] + H+ [cytosol] | several | - | - | -
FERtpp: Ferulate transport via diffusion   periplasm | Ferulate [compartment p] → Ferulate [cytosol] | several | - | - | -
GAt2pp: GAproton symport transport | Gallic acid [compartment p] + H+ [compartment p] → Gallic acid [cytosol] + H+ [cytosol] | several | - | - | -
ICITt_kt: Isocitrate transport in via proton symport | H+ [compartment p] + Isocitrate [compartment p] → H+ [cytosol] + Isocitrate [cytosol] | several | - | - | -
M_XYLtpp: Passive diffusion | M-Xylene [compartment p] → M-Xylene [cytosol] | several | - | - | -
NACt1pp: Nicotinic acid transport via proton symport  periplasm | H+ [compartment p] + Nicotinate [compartment p] → H+ [cytosol] + Nicotinate [cytosol] | several | - | - | -
PACt3: Phenylacetic acid transport via sodium symport MSF | Sodium [compartment p] + Phenylacetic acid [compartment p] → Sodium [cytosol] + Phenylacetic acid [cytosol] | several | - | - | -
TOLtpp: Toluene transport via diffusion | Toluene [compartment p] → Toluene [cytosol] | several | - | - | -
BHBtpp: Transport of (r)-3-hydroxybutanoate [extraorganism-cytosol](passive) | (R)-3-Hydroxybutanoate [compartment p] + H+ [compartment p] → (R)-3-Hydroxybutanoate [cytosol] + H+ [cytosol] | several | - | - | -
13PPDtpp: 1,3-propanediol transporter (facilitated diffusion, periplasm) | 1,3-Propanediol [compartment p] → 1,3-Propanediol [cytosol] | several | - | - | -
ICITtupp: Isocitrate transport periplasm | Isocitrate [compartment p] → Isocitrate [cytosol] | several | - | - | -
ACONCtupp: Cisaconitate transport periplasm | Cis-Aconitate [compartment p] → Cis-Aconitate [cytosol] | several | - | - | -
FEROXEtpp: Ferrioxamine E facilitated transport periplasm | Ferrioxamine-E [compartment p] → Ferrioxamine-E [cytosol] | several | - | - | -
3MBt2pp: H+/Isovalerate symport (periplasm) | 3-Methylbutanoic acid [compartment p] + H+ [compartment p] → 3-Methylbutanoic acid [cytosol] + H+ [cytosol] | several | - | - | -
3MBt4pp: Na+/Isovalerate symport (periplasm) | 3-Methylbutanoic acid [compartment p] + Sodium [compartment p] → 3-Methylbutanoic acid [cytosol] + Sodium [cytosol] | several | - | - | -
4HBALDt2pp: 4-hydroxybenzoaldehyde transport in via proton symport  (periplasm) | 4-Hydroxybenzaldehyde [compartment p] + H+ [compartment p] → 4-Hydroxybenzaldehyde [cytosol] + H+ [cytosol] | several | - | - | -
BTOHt2rpp: Butanol transport via proton symport (periplasm) | Butanol [compartment p] + H+ [compartment p] → Butanol [cytosol] + H+ [cytosol] | several | - | - | -
BZALt2pp: Benzaldehyde transport in via proton symport (periplasm) | Benzaldehyde [compartment p] + H+ [compartment p] → Benzaldehyde [cytosol] + H+ [cytosol] | several | - | - | -
CUabcpp: Copper transport via ABC system (periplasm) | ATP C10H12N5O13P3 [cytosol] + Copper [compartment p] + H2O [cytosol] → ADP C10H12N5O10P2 [cytosol] + Copper [cytosol] + H+ [cytosol] + Phosphate [cytosol] | several | 3.6.3.4 | - | -
FACOAL40t2pp: Fatty-acid--CoA ligase (butanoate transport via vectoral Co-A coupling) | ATP C10H12N5O13P3 [cytosol] + Butyrate (n-C4:0) [compartment p] + CoA [cytosol] + H+ [compartment p] → AMP C10H12N5O7P [cytosol] + Butanoyl-CoA [cytosol] + H+ [cytosol] + Diphosphate [cytosol] | several | - | - | -
FACOAL50It2pp: Fatty-acid--CoA ligase (isovalerate transport via vectoral Co-A coupling) | 3-Methylbutanoic acid [compartment p] + ATP C10H12N5O13P3 [cytosol] + CoA [cytosol] + H+ [compartment p] → AMP C10H12N5O7P [cytosol] + H+ [cytosol] + Isovaleryl-CoA [cytosol] + Diphosphate [cytosol] | several | - | - | -
FACOAL50t2pp: Fatty-acid--CoA ligase (pentanoate / valerate transport via vectoral Co-A coupling) | ATP C10H12N5O13P3 [cytosol] + CoA [cytosol] + H+ [compartment p] + Pentanoate [compartment p] → AMP C10H12N5O7P [cytosol] + H+ [cytosol] + Diphosphate [cytosol] + Pentanoyl-CoA [cytosol] | several | - | - | -
HXANt2pp: Hypoxanthine transport in via proton symport (periplasm) | H+ [compartment p] + Hypoxanthine [compartment p] → H+ [cytosol] + Hypoxanthine [cytosol] | several | - | - | -
MGt2pp: Magnesium transport in via proton symport (periplasm) | H+ [compartment p] + Magnesium [compartment p] → H+ [cytosol] + Magnesium [cytosol] | several | - | - | -
N2trpp: Nitrogen exchange, diffusion (periplasm) | Nitrogen [compartment p] → Nitrogen [cytosol] | several | - | - | -
NO3t2pp: Nitrate transport in via proton symport (periplasm) | H+ [compartment p] + Nitrate [compartment p] → H+ [cytosol] + Nitrate [cytosol] | several | - | - | -
PIt7ipp: Phosphate transport in via three Na+ symporter (periplasm) | 3 Sodium [compartment p] + Phosphate [compartment p] → 3 Sodium [cytosol] + Phosphate [cytosol] | several | - | - | -
PPOHt2pp: Propanol transport in via proton symport (periplasm) | H+ [compartment p] + 1-Propanol [compartment p] → H+ [cytosol] + 1-Propanol [cytosol] | several | - | - | -
PS141abcpp: Phosphatidylserine transport via ABC system (n-C14:1, periplasm) | ATP C10H12N5O13P3 [cytosol] + H2O [cytosol] + Phosphatidylserine (ditetradec-7-enoyl, n-C14:1) [cytosol] → ADP C10H12N5O10P2 [cytosol] + H+ [cytosol] + Phosphate [cytosol] + Phosphatidylserine (ditetradec-7-enoyl, n-C14:1) [compartment p] | several | - | - | -
PS161abcpp: Phosphatidylserine transport via ABC system (n-C16:1, periplasm) | ATP C10H12N5O13P3 [cytosol] + H2O [cytosol] + Phosphatidylserine (dihexadec-9-enoyl, n-C16:1) [cytosol] → ADP C10H12N5O10P2 [cytosol] + H+ [cytosol] + Phosphate [cytosol] + Phosphatidylserine (dihexadec-9-enoyl, n-C16:1) [compartment p] | several | - | - | -
PS181abcpp: Phosphatidylserine transport via ABC system (n-C18:1, periplasm) | ATP C10H12N5O13P3 [cytosol] + H2O [cytosol] + Phosphatidylserine (dioctadec-11-enoyl, n-C18:1) [cytosol] → ADP C10H12N5O10P2 [cytosol] + H+ [cytosol] + Phosphate [cytosol] + Phosphatidylserine (dioctadec-11-enoyl, n-C18:1) [compartment p] | several | - | - | -
TOLt2pp: Toluene transport in via proton symport | H+ [compartment p] + Toluene [compartment p] → H+ [cytosol] + Toluene [cytosol] | several | - | - | -
BCT1_syn: Bicarbonate transport via ABC system (periplasm) | ATP C10H12N5O13P3 [cytosol] + H2O [cytosol] + Bicarbonate [compartment p] → ADP C10H12N5O10P2 [cytosol] + H+ [cytosol] + Bicarbonate [cytosol] + Phosphate [cytosol] | several | - | - | -
H2CO3_NAt_syn: Bicarbonate transport (Na/HCO3 cotransport periplasme) | Bicarbonate [compartment p] + Sodium [compartment p] → Bicarbonate [cytosol] + Sodium [cytosol] | several | - | - | -
NO3abcpp: Nitrate transport via ABC system (periplasm) | ATP C10H12N5O13P3 [cytosol] + H2O [cytosol] + Nitrate [compartment p] → ADP C10H12N5O10P2 [cytosol] + H+ [cytosol] + Nitrate [cytosol] + Phosphate [cytosol] | several | 3.6.3.26 | - | -
23DOGULNt4pp: Na+/ 2,3-Dioxo-L-gulonate symport (periplasm) | 2,3-Dioxo-L-gulonate [compartment p] + Sodium [compartment p] → 2,3-Dioxo-L-gulonate [cytosol] + Sodium [cytosol] | several | - | - | -
Ftpp: F- efflux transport | Fluoride [cytosol] → Fluoride [compartment p] | several | - | - | -
PUACGAMtr: Transport of poly-?-1,6-N-acetyl-D-glucosamine (poly-?-1,6-N-acetyl-D-glucosamine synthase) | Poly-?-1,6-N-acetyl-D-glucosamine [cytosol] → Poly-?-1,6-N-acetyl-D-glucosamine [compartment p] | several | - | - | -
FADt: FAD transporter, periplasm | FAD [cytosol] → FAD [compartment p] | several | - | - | -
CH4t2pp: Methane Transport(periplasm) | Methane [cytosol] → Methane [compartment p] | several | - | - | -
URATEtpp: Uric acid transporter | H+ [compartment p] + Urate C5H4N4O3 [compartment p] → H+ [cytosol] + Urate C5H4N4O3 [cytosol] | several | - | - | -
MEPNabcpp: Methylpshophonic acid abc transporter | ATP C10H12N5O13P3 [cytosol] + H2O [cytosol] + Methylphosphonic acid [compartment p] → ADP C10H12N5O10P2 [cytosol] + H+ [cytosol] + Methylphosphonic acid [cytosol] + Phosphate [cytosol] | several | - | - | -
PSURItpp: Pseudouridine transport via permease | Pseudouridine [compartment p] → Pseudouridine [cytosol] | several | - | - | -
ASPtpp: L-aspartate uptake via facillitated diffusion | L-Aspartate [compartment p] → L-Aspartate [cytosol] | several | - | - | -
FUMt1pp: Fumarate transport via diffusion in (periplasm) | Fumarate [compartment p] → Fumarate [cytosol] | several | - | - | -
NO2tabcpp: Nitrite ABC ATPase (uptake, periplasm) | ATP C10H12N5O13P3 [cytosol] + H2O [cytosol] + Nitrite [compartment p] → ADP C10H12N5O10P2 [cytosol] + H+ [cytosol] + Nitrite [cytosol] + Phosphate [cytosol] | several | - | - | -
PCXHtpp: H+ export PcxA | H+ [cytosol] → H+ [compartment p] | several | - | - | -
34DHPHEtpp: 3 4 Dihydroxy L phenylalanine transport | 3,4-Dihydroxy-L-phenylalanine [compartment p] + H+ [compartment p] → 3,4-Dihydroxy-L-phenylalanine [cytosol] + H+ [cytosol] | several | - | - | -
6HNACt1pp: 6 Hydroxy Nicotinic acid transport via proton symport  periplasm | 6-Hydroxynicotinate [compartment p] + H+ [compartment p] → 6-Hydroxynicotinate [cytosol] + H+ [cytosol] | several | - | - | -
ACONCt4pp: Citrate transport via sodium symport  periplasm | Cis-Aconitate [compartment p] + Sodium [compartment p] → Cis-Aconitate [cytosol] + Sodium [cytosol] | several | - | - | -
AGtpp: Copper transport in via permease  no H | Silver [compartment p] → Silver [cytosol] | several | - | - | -
BZt2_pp: Benzoate transport in via proton symport  2H | Benzoate [compartment p] + 2 H+ [compartment p] → Benzoate [cytosol] + 2 H+ [cytosol] | several | - | - | -
CINNMtpp: Cinnamic acid transport  diffusion  periplasm | Trans-Cinnamate [cytosol] → Trans-Cinnamate [compartment p] | several | - | - | -
CMt2ppi: Chloramphenicol transport via diffusion  periplasm to cytosol | Chloramphenicol [compartment p] → Chloramphenicol [cytosol] | several | - | - | -
CYANt2pp: Cyanate transport via proton symport  periplasm | Hydrogen cyanide [compartment p] + H+ [compartment p] → Hydrogen cyanide [cytosol] + H+ [cytosol] | several | - | - | -
DOPAtpp: DOPA transport  periplasm | Dopamine [compartment p] → Dopamine [cytosol] | several | - | - | -
DPHEt2rpp: D phenylalanine reversible transport via proton symport  periplasm | H+ [compartment p] + D-phenylalanine [compartment p] → H+ [cytosol] + D-phenylalanine [cytosol] | several | - | - | -
DTYRt2rpp: D tyrosine reversible transport via proton symport  periplasm | H+ [compartment p] + D Tyrosine [compartment p] → H+ [cytosol] + D Tyrosine [cytosol] | several | - | - | -
FBACabcpp: Ferribactin  ABC system  cytoplasm to periplasm | ATP C10H12N5O13P3 [cytosol] + Ferribactin Pputida KT2440 specific [cytosol] + H2O [cytosol] → ADP C10H12N5O10P2 [cytosol] + Ferribactin Pputida KT2440 specific [compartment p] + H+ [cytosol] + Phosphate [cytosol] | several | - | - | -
GCALDtabcpp: Glycaldehyde transport via ABC system  periplasm | ATP C10H12N5O13P3 [cytosol] + Glycolaldehyde [compartment p] + H2O [cytosol] → ADP C10H12N5O10P2 [cytosol] + Glycolaldehyde [cytosol] + H+ [cytosol] + Phosphate [cytosol] | several | - | - | -
GLUTARt2rpp: Glutarate reversible transport via symport  periplasm | Glutarate [compartment p] + H+ [compartment p] → Glutarate [cytosol] + H+ [cytosol] | several | - | - | -
HAT40tpp: S 3 Hydroxyacetylthio acid transport diffusion C40   periplasm | 3 Hydroxy 4 acetylthiobutanoic acid [compartment p] → 3 Hydroxy 4 acetylthiobutanoic acid [cytosol] | several | - | - | -
MCSNtpp: Cytosine transport in via proton symport  periplasm | 5-Methylcytosine [compartment p] + H+ [compartment p] → 5-Methylcytosine [cytosol] + H+ [cytosol] | several | - | - | -
O_XYLtppi: Methyltoluene passive diffusion | O methyltoluene [compartment p] → O methyltoluene [cytosol] | several | - | - | -
PB2tpp: Lead transport diffusion | Pb2 [compartment p] → Pb2 [cytosol] | several | - | - | -
PHPYRtpp: Phenylpyruvate transport in via proton symport | H+ [compartment p] + Phenylpyruvate [compartment p] → H+ [cytosol] + Phenylpyruvate [cytosol] | several | - | - | -
PQQtpp: Pyrrolo quinoline quinone transport inner membrane | Pyrroloquinoline-quinone [cytosol] → Pyrroloquinoline-quinone [compartment p] | several | - | - | -
RHA100tpp: R 3 Hydroxy acid transport diffusion C100   periplasm | 3 hydroxydecanoic acid [compartment p] → 3 hydroxydecanoic acid [cytosol] | several | - | - | -
RHA120tpp: R 3 Hydroxy acid transport diffusion C120   periplasm | 3 Hydroxydodecanoic acid [compartment p] → 3 Hydroxydodecanoic acid [cytosol] | several | - | - | -
RHA121d6tpp: R 3 Hydroxy acid transport diffusion C121d6   periplasm | 3 Hydroxydodecanoic 6 en acid [compartment p] → 3 Hydroxydodecanoic 6 en acid [cytosol] | several | - | - | -
RHA121tpp: R 3 Hydroxy acid transport diffusion C121   periplasm | 3 Hydroxydodecanoic 5 en acid [compartment p] → 3 Hydroxydodecanoic 5 en acid [cytosol] | several | - | - | -
RHA141tpp: R 3 Hydroxy acid transport diffusion C141   periplasm | 3 hydroxy cis myristol 7 en [compartment p] → 3 hydroxy cis myristol 7 en [cytosol] | several | - | - | -